Path2Models BMID000000142351: Pyruvate metabolism
Organism: Chlamydia psittaci 02DC15
18 reactions and 20 genes.
The model assigns no subsystems; reactions are grouped by the KEGG pathway of their KEGG reaction, so a group may be only a fragment of its pathway. Arrows are two-way because the pipeline did not curate directions.

1. Acetyl-CoA:carbon-dioxide ligase (ADP-forming), EC 6.4.1.2
   H(+) + malonyl-CoA(5-) + ADP + phosphate <-> acetyl-CoA(4-) + ATP + bicarbonate  (intracellular)
   Genes: CPS0B_0380 or CPS0B_0416 or CPS0B_0601 or CPS0B_0602

2. acetyl-CoA:enzyme N6-(dihydrolipoyl)lysine S-acetyltransferase, EC 2.3.1.12
   dihydrolipoylprotein + acetyl-CoA(4-) <-> CoA + [Dihydrolipoyllysine-residue acetyltransferase] S-acetyldihydrolipoyllysine  (intracellular)
   Genes: CPS0B_0520 or CPS0B_0521 or CPS0B_0522 or CPS0B_0998

3. R03270, EC 1.2.4.1
   H(+) + [Dihydrolipoyllysine-residue acetyltransferase] S-acetyldihydrolipoyllysine + Thiamine diphosphate <-> 2-Hydroxyethyl-ThPP + Enzyme N6-(lipoyl)lysine  (intracellular)
   Genes: CPS0B_0521 or CPS0B_0522 or CPS0B_0520 or CPS0B_0998

4. pyruvate:thiamin diphosphate acetaldehydetransferase (decarboxylating), EC 1.2.4.1, 2.2.1.6, 4.1.1.1
   H(+) + H(+) + pyruvate + Thiamine diphosphate <-> CO(2) + 2-Hydroxyethyl-ThPP  (intracellular)
   Genes: CPS0B_0521 or CPS0B_0522 or CPS0B_0520 or CPS0B_0998

5. GTP:oxaloacetate carboxy-lyase (adding GTP;phosphoenolpyruvate-forming), EC 4.1.1.32
   H(+) + oxaloacetate + GTP <-> CO(2) + GDP(2-) + phosphoenolpyruvate  (intracellular)
   Genes: CPS0B_0979

6. ITP:oxaloacetate carboxy-lyase (adding ITP; phosphoenolpyruvate-forming), EC 4.1.1.32, 4.1.1.49
   H(+) + CO(2) + phosphoenolpyruvate + IDP <-> ITP(3-) + oxaloacetate  (intracellular)
   Genes: CPS0B_0979

7. (S)-malate:NAD+ oxidoreductase, EC 1.1.1.299, 1.1.1.37, 1.1.1.38
   H(+) + NADH(2-) + oxaloacetate <-> NAD(+) + (S)-malate  (intracellular)
   Genes: CPS0B_0787

8. (S)-malate hydro-lyase (fumarate-forming), EC 4.2.1.2
   H2O + fumarate(2-) <-> (S)-malate  (intracellular)
   Genes: CPS0B_0802

9. (S)-malate:NADP+ oxidoreductase, EC 1.1.1.299, 1.1.1.82
   H(+) + oxaloacetate + NADPH <-> NADP(+) + (S)-malate  (intracellular)
   Genes: CPS0B_0787

10. enzyme N6-(dihydrolipoyl)lysine:NAD+ oxidoreductase, EC 1.8.1.4
   H(+) + NADH(2-) + Enzyme N6-(lipoyl)lysine <-> dihydrolipoylprotein + NAD(+)  (intracellular)
   Genes: CPS0B_0998 or CPS0B_0246 or CPS0B_0459 or CPS0B_0460 or CPS0B_0361 or CPS0B_0520 or CPS0B_0521 or CPS0B_0522

11. ATP:oxaloacetate carboxy-lyase (transphosphorylating;phosphoenolpyruvate-forming), EC 4.1.1.49
   CO(2) + ADP + phosphoenolpyruvate <-> ATP + oxaloacetate  (intracellular)
   Genes: CPS0B_0979

12. phosphate:oxaloacetate carboxy-lyase (adding phosphate;phosphoenolpyruvate-forming), EC 4.1.1.31
   H(+) + oxaloacetate + phosphate <-> CO(2) + H2O + phosphoenolpyruvate  (intracellular)
   Genes: CPS0B_0979

13. pyruvate:ferredoxin 2-oxidoreductase (CoA-acetylating), EC 1.2.7.-, 1.2.7.1
   H(+) + CO(2) + reduced ferredoxin + acetyl-CoA(4-) <-> CoA + oxidized ferredoxin + pyruvate  (intracellular)
   Genes: CPS0B_0520 or CPS0B_0521 or CPS0B_0522 or CPS0B_0998

14. ATP:pyruvate 2-O-phosphotransferase, EC 2.7.1.40
   pyruvate + ATP <-> H(+) + ADP + phosphoenolpyruvate  (intracellular)
   Genes: CPS0B_0727 or CPS0B_0137

15. NTP:pyruvate O2-phosphotransferase, EC 2.7.1.40
   pyruvate + ribonucleoside triphosphate <-> ribonucleoside diphosphate + phosphoenolpyruvate  (intracellular)
   Genes: CPS0B_0727

16. ATP:pyruvate,water phosphotransferase, EC 2.7.9.2
   H2O + pyruvate + ATP <-> 2 H(+) + AMP + phosphoenolpyruvate + phosphate  (intracellular)
   Genes: CPS0B_0727

17. Acetyl-CoA:formate C-acetyltransferase, EC 1.97.1.4, 2.3.1.54
   CoA + pyruvate <-> acetyl-CoA(4-) + formate  (intracellular)
   Genes: CPS0B_0520 or CPS0B_0521 or CPS0B_0522 or CPS0B_0998

18. Succinate:ubiquinone oxidoreductase, EC 1.3.5.1
   succinate(2-) + Ubiquinone <-> Ubiquinol + fumarate(2-)  (intracellular)
   Genes: CPS0B_1034 or CPS0B_1035 or CPS0B_1036